Synthesis and degradation of ketone bodies in Saccharomyces cerevisiae
Subsystem of Saccharomyces_cerevisiae (Yeast-Species-GEMs, yeastGEM), a genome-scale metabolic model of Saccharomyces cerevisiae. It holds 4 reactions and 2 genes.

1. acetyl-CoA C-acetyltransferase, EC 2.3.1.9
   2 acetyl-CoA <-> acetoacetyl-CoA + CoA  (cytoplasm)
   Genes: ERG10 [YPL028W]
   MetaNetX MNXR95194

2. hydroxymethylglutaryl CoA synthase, EC 2.3.3.10
   acetoacetyl-CoA + acetyl-CoA + H2O -> 3-hydroxy-3-methylglutaryl-CoA + CoA + H+  (cytoplasm)
   Genes: ERG13 [YML126C]
   KEGG R01978; MetaNetX MNXR107257

3. acetyl-CoA C-acetyltransferase, EC 2.3.1.9
   2 acetyl-CoA <-> acetoacetyl-CoA + CoA  (mitochondrion)
   Genes: ERG10 [YPL028W]
   MetaNetX MNXR95194

4. hydroxymethylglutaryl CoA synthase, EC 2.3.3.10
   acetoacetyl-CoA + acetyl-CoA + H2O -> 3-hydroxy-3-methylglutaryl-CoA + CoA + H+  (mitochondrion)
   Genes: ERG13 [YML126C]
   KEGG R01978; MetaNetX MNXR107257